GCF_051064475.1 (pascalaldo/bigg_models_data): Oxidative Phosphorylation
Organism: an organism or community that the file does not name
7 reactions and 17 genes.
The model file names no subsystems; reactions are grouped by the subsystem or pathway that their identifiers have in BiGG, VMH, KEGG or MetaCyc, so a group may be only a fragment of its pathway.

reaction | equation | compartment | EC | gene rule | PMID
ATPS4rpp: ATP synthase (four protons for one ATP) (periplasm) | ADP [cytosol] + 4 H+ [periplasm] + Phosphate [cytosol] <-> ATP [cytosol] + H2O [cytosol] + 3 H+ [cytosol] | several | 3.6.3.14 | CLOINNGCF_051064475_01150 or (CLOINNGCF_051064475_01150 and CLOINNGCF_051064475_01155) | -
CA2abc: Calcium transport via ABC system | ATP [cytosol] + Calcium [extracellular space] + H2O [cytosol] -> ADP [cytosol] + Calcium [cytosol] + H+ [cytosol] + Phosphate [cytosol] | several | 3.6.3.8 | CLOINNGCF_051064475_08645 or CLOINNGCF_051064475_20215 | -
NTRIR2x: Nitrite Reductase (NADH) | 5 H+ + 3 NADH + Nitrite -> 2 H2O + 3 NAD+ + Ammonium | cytosol | 1.7.1.15, 1.7.1.4 | CLOINNGCF_051064475_06590 or CLOINNGCF_051064475_08040 | -
QMO2: Quinol monooxygenase (Ubiquinol-8) | 2 O2 + Ubiquinol-8 -> 2 H+ + 2 Superoxide anion + Ubiquinone-8 | cytosol | - | - | -
TRDR: Thioredoxin reductase (NADPH) | H+ + NADPH + Oxidized thioredoxin -> NADP+ + Reduced thioredoxin | cytosol | 1.6.4.5, 1.8.1.9 | CLOINNGCF_051064475_04585 or CLOINNGCF_051064475_08515 or CLOINNGCF_051064475_09860 or CLOINNGCF_051064475_09865 or CLOINNGCF_051064475_11295 or CLOINNGCF_051064475_11915 or CLOINNGCF_051064475_11920 or CLOINNGCF_051064475_13690 or CLOINNGCF_051064475_15560 | -
CYTBD2pp: Cytochrome oxidase bd (menaquinol-8: 2 protons) (periplasm) | 2 H+ [cytosol] + Menaquinol 8 [cytosol] + 0.5 O2 [cytosol] -> H2O [cytosol] + 2 H+ [periplasm] + Menaquinone 8 [cytosol] | several | - | CLOINNGCF_051064475_01435 | -
NADPHQR3: NADPH Quinone Reductase (Menaquinone-8) | H+ + Menaquinone 8 + NADPH -> Menaquinol 8 + NADP+ | cytosol | - | CLOINNGCF_051064475_02900 | -

Genes: CLOINNGCF_051064475_01150, CLOINNGCF_051064475_01155, CLOINNGCF_051064475_08645, CLOINNGCF_051064475_20215, CLOINNGCF_051064475_01435, CLOINNGCF_051064475_02900, CLOINNGCF_051064475_06590, CLOINNGCF_051064475_08040, CLOINNGCF_051064475_04585, CLOINNGCF_051064475_08515, CLOINNGCF_051064475_09860, CLOINNGCF_051064475_09865, CLOINNGCF_051064475_11295, CLOINNGCF_051064475_11915, CLOINNGCF_051064475_11920, CLOINNGCF_051064475_13690, CLOINNGCF_051064475_15560